No description (dengxiao01/model_contorl): Tyrosine, Tryptophan, and Phenylalanine Metabolism
Organism: Chlamydia trachomatis D/UW-3/CX
5 reactions and 4 genes.
The model file names no subsystems; reactions are grouped by the subsystem or pathway that their identifiers have in BiGG, VMH, KEGG or MetaCyc, so a group may be only a fragment of its pathway.

- H(+) + 3-dehydroshikimate + NADPH <=> NADP(+) + shikimate in the generic compartment 1. mnxr104378 (EC 1.1.1.25, 1.1.1.282), encoded by aroE;aroD;CT_370.
- 3-phosphoshikimate + H(+) + ADP <=> ATP + shikimate in the generic compartment 1. mnxr104379 (EC 2.7.1.71), encoded by aroK;CT_367.
- 7-phospho-2-dehydro-3-deoxy-D-arabino-heptonate <=> 3-dehydroquinate + phosphate in the generic compartment 1. mnxr153354 (EC 4.2.3.4), encoded by aroB;CT_369.
- 3-dehydroshikimate + H2O <=> 3-dehydroquinate in the generic compartment 1. mnxr153359 (EC 4.2.1.10), encoded by aroE;aroD;CT_370.
- 5-O-(1-carboxyvinyl)-3-phosphoshikimate <=> chorismate + phosphate in the generic compartment 1. mnxr96709 (EC 4.2.3.5), encoded by aroC;CT_368.

Genes: aroE;aroD;CT_370, aroK;CT_367, aroB;CT_369, aroC;CT_368